One subsystem of AGORA2 Enterococcus raffinosus DSM 5633, a genome-scale metabolic model of Enterococcus raffinosus DSM 5633, version 2.01: 6 reactions and 14 genes.

1. L-arabinitol:NADP oxidoreductase, EC 1.1.1.21
   L-arabinitol + Nicotinamide adenine dinucleotide phosphate ⇌ L-arabinose + proton + Nicotinamide adenine dinucleotide phosphate - reduced  (cytosol)
   Genes: RV13_RS14000 or RV13_RS10500 or RV13_RS16255 or RV13_RS00650 or RV13_RS00515
   MetaNetX MNXR757

2. L-arabinose isomerase, EC 5.3.1.4
   L-arabinose ⇌ L-Ribulose  (cytosol)
   Genes: RV13_RS14240
   MetaNetX MNXR5440

3. D-mannonate hydrolyase, EC 4.2.1.8
   D-Mannonate → 2-Dehydro-3-deoxy-D-gluconate + Water  (cytosol)
   Genes: RV13_RS09450
   MetaNetX MNXR3617

4. 2-dehydro-3-deoxygluconokinase, EC 2.7.1.178, 2.7.1.45
   2-Dehydro-3-deoxy-D-gluconate + ATP → 2-Dehydro-3-deoxy-D-gluconate 6-phosphate + ADP + proton  (cytosol)
   Genes: RV13_RS15520 or RV13_RS17455

5. L-ribulose-phosphate 4-epimerase, EC 5.1.3.4
   L-Ribulose 5-phosphate ⇌ D-xylulose 5-phosphate(2-)  (cytosol)
   Genes: RV13_RS12920 or RV13_RS15585 or RV13_RS14235 or RV13_RS13130
   MetaNetX MNXR4588

6. Rhamnulokinase, EC 2.7.1.5
   ATP + L-xylulose ⇌ ADP + proton + L-Xylulose 1-phosphate  (cytosol)
   Genes: RV13_RS17230
   MetaNetX MNXR73818

Genes: RV13_RS14000, RV13_RS10500, RV13_RS16255, RV13_RS00650, RV13_RS00515, RV13_RS14240, RV13_RS15520, RV13_RS17455, RV13_RS09450, RV13_RS12920, RV13_RS15585, RV13_RS14235, RV13_RS13130, RV13_RS17230

Subsystem: Pentose and glucuronate interconversions